A KEGG organism pathway
Organism: Flavobacterium commune (Prokaryotes > Bacteria > Bacteroidota > Flavobacterium)
Projected from a reference pathway through KEGG orthologs, so not all of it need apply to this organism.

Reaction sequence 1
1) Sulfate => Adenylyl sulfate. ATP + Sulfate <=> Diphosphate + Adenylyl sulfate (R00529, EC 2.7.7.4). Catalysed by sulfate adenylyltransferase subunit 1: BIW12_04150; sulfate adenylyltransferase subunit 2: BIW12_04155.
2) Adenylyl sulfate => 3'-Phosphoadenylyl sulfate. ATP + Adenylyl sulfate <=> ADP + 3'-Phosphoadenylyl sulfate (R00509, EC 2.7.1.25). Catalysed by adenylylsulfate kinase: BIW12_06635.
3) 3'-Phosphoadenylyl sulfate => Sulfite. Thioredoxin + 3'-Phosphoadenylyl sulfate <=> Thioredoxin disulfide + Sulfite + Adenosine 3',5'-bisphosphate (R02021, EC 1.8.4.8). Catalysed by phosphoadenosine phosphosulfate reductase: BIW12_04160.
4) Sulfite => Hydrogen sulfide. Hydrogen sulfide + 3 NADP+ + 3 H2O <=> Sulfite + 3 NADPH + 3 H+ (R00858, EC 1.8.1.2). Catalysed by sulfite reductase (NADPH) flavoprotein alpha-component: BIW12_11900. Alternatively: Hydrogen sulfide + 6 Oxidized ferredoxin + 3 H2O <=> Sulfite + 6 Reduced ferredoxin + 6 H+ (R00859, EC 1.8.7.1). Catalysed by sulfite reductase (ferredoxin): BIW12_04145.

The pathway described above: Sulfur cycle - Flavobacterium commune
KEGG pathway fcm01320
Class: Pathway map

Modules complete in this genome
- Assimilatory sulfate reduction, sulfate => H2S (M00176)
